One subsystem of Path2Models BMID000000142507, a genome-scale metabolic model of Candidatus Portiera aleyrodidarum BT-B-HRs: 7 reactions and 6 genes.
The model assigns no subsystems; reactions are grouped by the KEGG pathway of their KEGG reaction, so a group may be only a fragment of its pathway. Arrows are two-way because the pipeline did not curate directions.

1. ATP:D-ribose-5-phosphate diphosphotransferase, EC 2.7.6.1
   H(+) + AMP + 5-phosphoribosyl diphosphate <=> ATP + D-ribose 5-phosphate  (intracellular)
   Genes: B186_RS01295

2. polyribonucleotide:phosphate adenylyltransferase, EC 2.7.7.8
   A 3'-phosphopolynucleotide + phosphate <=> A 3'-phosphopolynucleotide + ADP  (intracellular)
   Genes: pnp

3. ATP:polynucleotide adenylyltransferase, EC 2.7.7.19, 2.7.7.48, 2.7.7.6
   ATP + A 3'-phosphopolynucleotide <=> diphosphate(3-) + A 3'-phosphopolynucleotide  (intracellular)
   Genes: rpoB or rpoC or B186_RS00510

4. polyribonucleotide:phosphate guanylyltransferase, EC 2.7.7.8
   A 3'-phosphopolynucleotide + phosphate <=> GDP(2-) + A 3'-phosphopolynucleotide  (intracellular)
   Genes: pnp

5. GTP:RNA guanylyltransferase (DNA-directed), EC 2.7.7.48, 2.7.7.6
   A 3'-phosphopolynucleotide + GTP <=> diphosphate(3-) + A 3'-phosphopolynucleotide  (intracellular)
   Genes: rpoB or rpoC or B186_RS00510

6. Deoxyadenosine 5'-triphosphate:DNA deoxynucleotidyltransferase (DNA-directed), EC 2.7.7.7
   diphosphate(3-) + DNA <=> dATP + DNA  (intracellular)
   Genes: dnaE

7. Deoxyguanosine 5'-triphosphate:DNA deoxynucleotidyltransferase (DNA-directed), EC 2.7.7.7
   diphosphate(3-) + DNA <=> dGTP(3-) + DNA  (intracellular)
   Genes: dnaE

Genes: B186_RS01295, pnp, rpoB, rpoC, B186_RS00510, dnaE

Subsystem: Purine metabolism